A KEGG organism pathway
Organism: Escherichia coli NA114 (UPEC) (Prokaryotes > Bacteria > Enterobacteria > Escherichia)
The steps and any description are KEGG's general ones. This genome's genes are matched to them by orthology.

## Reaction sequence 1
1. Sulfate <=> Adenylyl sulfate. ATP + Sulfate <=> Diphosphate + Adenylyl sulfate (R00529, EC 2.7.7.4). Catalysed by sulfate adenylyltransferase subunit 1: cysN (ECNA114_2790); sulfate adenylyltransferase subunit 2: cysD (ECNA114_2791).
2. Adenylyl sulfate => 3'-Phosphoadenylyl sulfate. ATP + Adenylyl sulfate <=> ADP + 3'-Phosphoadenylyl sulfate (R00509, EC 2.7.1.25). Catalysed by adenylylsulfate kinase: cysC (ECNA114_2789).
3. 3'-Phosphoadenylyl sulfate => Sulfite. Thioredoxin + 3'-Phosphoadenylyl sulfate <=> Thioredoxin disulfide + Sulfite + Adenosine 3',5'-bisphosphate (R02021, EC 1.8.4.8). Catalysed by phosphoadenosine phosphosulfate reductase: cysH (ECNA114_2793).
4. Sulfite <=> Hydrogen sulfide. Hydrogen sulfide + 3 NADP+ + 3 H2O <=> Sulfite + 3 NADPH + 3 H+ (R00858, EC 1.8.1.2). Catalysed by sulfite reductase (NADPH) flavoprotein alpha-component: cysJ (ECNA114_2795); sulfite reductase (NADPH) hemoprotein beta-component: cysI (ECNA114_2794).

## Reaction sequence 2
1. L-Serine => O-Acetyl-L-serine. L-Serine + Acetyl-CoA <=> O-Acetyl-L-serine + CoA (R00586, EC 2.3.1.30). Catalysed by serine O-acetyltransferase: cysE (ECNA114_3760).
2. O-Acetyl-L-serine + Hydrogen sulfide => L-Cysteine. O-Acetyl-L-serine + Hydrogen sulfide <=> L-Cysteine + Acetate (R00897, EC 2.5.1.47). Catalysed by cysteine synthase: cysK (ECNA114_2491).

## Further reactions
  3'-Phosphoadenylyl sulfate => Adenylyl sulfate. 3'-Phosphoadenylyl sulfate + H2O <=> Adenylyl sulfate + Orthophosphate (R00508, EC 3.1.3.7). Catalysed by 3'(2'), 5'-bisphosphate nucleotidase: cysQ (ECNA114_4437).
  O-Succinyl-L-homoserine + Hydrogen sulfide => Succinate + L-Homocysteine. O-Succinyl-L-homoserine + Hydrogen sulfide <=> L-Homocysteine + Succinate (R01288, EC 2.5.1.48). Catalysed by cystathionine gamma-synthase: metB (ECNA114_4078).
  Dimethyl sulfoxide => Dimethyl sulfide. Dimethyl sulfide + Menaquinone + H2O <=> Dimethyl sulfoxide + Menaquinol (R09501, EC 1.8.5.3). Catalysed by anaerobic dimethyl sulfoxide reductase subunit A: dmsA (ECNA114_0928); anaerobic dimethyl sulfoxide reductase subunit B: dmsB1 (ECNA114_0929); anaerobic dimethyl sulfoxide reductase subunit C: dmsC (ECNA114_0930).
  Thiosulfate => Sulfite. Thiosulfate + Cyanide ion <=> Sulfite + Thiocyanate (R01931, EC 2.8.1.1). Catalysed by thiosulfate/3-mercaptopyruvate sulfurtransferase: sseA (ECNA114_2599); thiosulfate sulfurtransferase: glpE (ECNA114_3532); thiosulfate sulfurtransferase: pspE (ECNA114_1497).
  Thiosulfate <=> Hydrogen sulfide + Sulfite. Thiosulfate + Menaquinol <=> Sulfite + Hydrogen sulfide + Menaquinone (R10149, EC 1.8.5.5). Catalysed by thiosulfate reductase cytochrome b subunit: ydhU (ECNA114_1716).
  L-Homoserine => O-Succinyl-L-homoserine. Succinyl-CoA + L-Homoserine <=> CoA + O-Succinyl-L-homoserine (R01777, EC 2.3.1.46). Catalysed by homoserine O-succinyltransferase/O-acetyltransferase: metA (ECNA114_4162).
  Taurine => Sulfite. Taurine + 2-Oxoglutarate + Oxygen <=> Sulfite + Aminoacetaldehyde + Succinate + CO2 (R05320, EC 1.14.11.17). Catalysed by taurine dioxygenase: tauD (ECNA114_0345).
  Alkanesulfonate => Sulfite. Alkanesulfonate + Reduced FMN + Oxygen <=> Aldehyde + FMN + Sulfite + H2O (R07210, EC 1.14.14.5). Catalysed by FMN reductase: ycbP (ECNA114_1023); alkanesulfonate monooxygenase: ycbN (ECNA114_1021).
  Methanesulfonic acid => Sulfite. Methanesulfonic acid + Reduced FMN + Oxygen <=> FMN + Sulfite + H2O + Formaldehyde (R10206, EC 1.14.14.34, 1.14.14.5). Catalysed by FMN reductase: ycbP; alkanesulfonate monooxygenase: ycbN.

## Other genes on the map
  cysP (ECNA114_2501): Thiosulfate binding protein [K02048]
  sbp (ECNA114_4056): Sulfate-binding protein Sbp [K23163]
  cysU (ECNA114_2500): Sulfate transport system permease protein [K02046]
  ECNA114_2499: Sulfate transport system permease protein [K02047]
  cysA (ECNA114_2498): Sulfate transport ATP-binding protein [K02045; EC 7.3.2.3]
  tauA (ECNA114_0342): Taurine-binding substrate binding subunit [K15551]
  tauC (ECNA114_0344): Taurine transporter subunit [K15552]
  tauB (ECNA114_0343): Taurine transport ATP-binding subunit [K10831; EC 7.6.2.7]
  ECNA114_1022: Putative Alkanesulfonates-binding protein [K15553]
  ssuC (ECNA114_1020): Alkanesulfonates transport system permease protein [K15554]
  ssuB (ECNA114_1019): Aliphatic sulfonates transport ATP-binding subunit [K15555; EC 7.6.2.14]

Name of this pathway: Sulfur metabolism - Escherichia coli NA114 (UPEC)
KEGG pathway ena00920
Class: Metabolism > Energy metabolism

Sulfur is an essential element for life and the metabolism of organic sulfur compounds plays an important role in the global sulfur cycle. Sulfur occurs in various oxidation states ranging from +6 in sulfate to -2 in sulfide (H2S). Sulfate reduction can occur in both an energy consuming assimilatory pathway and an energy producing dissimilatory pathway. The assimilatory pathway, which is found in a wide range of organisms, produces reduced sulfur compounds for the biosynthesis of S-containing amino acids and does not lead to direct excretion of sulfide. In the dissimilatory pathway, which is restricted to obligatory anaerobic bacterial and archaeal lineages, sulfate (or sulfur) is the terminal electron acceptor of the respiratory chain producing large quantities of inorganic sulfide. Both pathways start from the activation of sulfate by reaction with ATP to form adenylyl sulfate (APS). In the assimilatory pathway APS is converted to 3'-phosphoadenylyl sulfate (PAPS) and then reduced to sulfite, and sulfite is further reduced to sulfide by the assimilatory sulfite reductase. In the dissimilatory pathway APS is directly reduced to sulfite, and sulfite is further reduced to sulfide by the dissimilatory sulfite reductase. The capacity for oxidation of sulfur is quite widespread among bacteria and archaea, comprising phototrophs and chemolithoautotrophs. The SOX (sulfur-oxidation) system is a well-known sulfur oxidation pathway and is found in both photosynthetic and non-photosynthetic sulfur-oxidizing bacteria. Green sulfur bacteria and purple sulfur bacteria carry out anoxygenic photosynthesis with reduced sulfur compounds such as sulfide and elemental sulfur, as well as thiosulfate (in some species with the SOX system), as the electron donor for photoautotrophic growth. In some chemolithoautotrophic sulfur oxidizers (such as Thiobacillus denitrificans), it has been suggested that dissimilatory sulfur reduction enzymes operate in the reverse direction, forming a sulfur oxidation pathway from sulfite to APS and then to sulfate.

## Modules complete in this genome
  Cysteine biosynthesis, serine => cysteine (M00021)
  Assimilatory sulfate reduction, sulfate => H2S (M00176)
